61648.5 (emmamglass/ProbioticsAndWomensHealth): Naphthalene degradation
Organism: Kluyvera intermedia
5 reactions and 17 genes.
The model file names no subsystems; reactions are grouped by the subsystem or pathway that their identifiers have in BiGG, VMH, KEGG or MetaCyc, so a group may be only a fragment of its pathway.
Gene identifiers with a prefix, such as bpe:BP0777, appear to be sequence matches in KEGG and can belong to other species.

1. Alcohol:Nad+ Oxidoreductase (rxn31891_c), EC 1.1.1.1
   (2-Naphthyl)methanol + NAD <=> 2-Naphthaldehyde + NADH + H+  (cytosol)
   Genes: bpe:BP0777 or reh:H16_B1699 or hya:HY04AAS1_1631 or trb:HB776_05105 or abal:ABLAC_14750 or reh:H16_B0517 or bos:BSY19_2977 or kin:AB182_12720 or kin:AB182_13300 or kin:AB182_14090 or gym:GYMC10_3212 or kin:AB182_24755 or scl:sce0475 or ock:EXM22_12425 or bmyc:DJ92_1658 or spav:Spa2297_33335

2. 1-Hydroxymethylnaphthalene:Nad+ Oxidoreductase (rxn04726_c), EC 1.1.1.1
   1-Naphthalenemethanol + NAD <=> 1-Naphthaldehyde + NADH + H+  (cytosol)
   Genes: bpe:BP0777 or reh:H16_B1699 or hya:HY04AAS1_1631 or trb:HB776_05105 or abal:ABLAC_14750 or reh:H16_B0517 or bos:BSY19_2977 or kin:AB182_12720 or kin:AB182_13300 or kin:AB182_14090 or gym:GYMC10_3212 or kin:AB182_24755 or scl:sce0475 or ock:EXM22_12425 or bmyc:DJ92_1658 or spav:Spa2297_33335

3. Salicylate,Nadh:Oxygen Oxidoreductase (1-Hydroxylating,Decarboxylating) (rxn04748_c), EC 1.14.13.1
   m-Cresotic acid + NADH + O2 + 2 H+ => 4-Methylcatechol + H2O + NAD + CO2  (cytosol)
   Genes: aca:ACP_1941

4. Salicylate,Nadh:Oxygen Oxidoreductase (1-Hydroxylating,Decarboxylating) (rxn04724_c), EC 1.14.13.1
   3-Methylsalicylate + NADH + O2 + 2 H+ => 3-Methylcatechol + H2O + NAD + CO2  (cytosol)
   Genes: aca:ACP_1941

5. Salicylate,Nadh:Oxygen Oxidoreductase (1-Hydroxylating,Decarboxylating) (rxn04745_c), EC 1.14.13.1
   4-Hydroxymethylsalicylate + NADH + O2 + 2 H+ => 4-Hydroxymethylcatechol + H2O + NAD + CO2  (cytosol)
   Genes: aca:ACP_1941